Terpenoid backbone biosynthesis in Staphylococcus aureus M1563
Subsystem of AGORA2 Staphylococcus aureus M1563, a genome-scale metabolic model of Staphylococcus aureus M1563, version 2.01. It holds 8 reactions and 5 genes.

reaction | equation | compartment | EC | gene rule | PMID
DXPS: 1-deoxy-D-xylulose 5-phosphate synthase | Glyceraldehyde 3-phosphate + H+ + Pyruvate => CO2 + 1-deoxy-D-xylulose 5-phosphate | cytosol | 4.1.3.37 | - | -
GGTT: geranylgeranyltranstransferase | 2-trans,6-trans,10-trans-geranylgeranyl diphosphate(3-) + Isopentenyl diphosphate => all-trans-Pentaprenyl diphosphate + Diphosphate | cytosol | 2.5.1.81 | UEO_RS11785 or UEO_RS11795 | -
PPTT: trans-pentaprenyltranstransferase | Isopentenyl diphosphate + all-trans-Pentaprenyl diphosphate => all-trans-Hexaprenyl diphosphate + Diphosphate | cytosol | 2.5.1.90 | UEO_RS11785 or UEO_RS11795 | -
HEXTT: trans-hexaprenyltranstransferase | all-trans-Hexaprenyl diphosphate + Isopentenyl diphosphate => all-trans-Heptaprenyl diphosphate + Diphosphate | cytosol | 2.5.1.30 | UEO_RS11795 and UEO_RS11785 | -
HETT: all-trans-Heptaprenyltransferase | all-trans-Heptaprenyl diphosphate + Isopentenyl diphosphate => all-trans-Octaprenyl diphosphate + Diphosphate | cytosol | 2.5.1.90 | - | -
MEPCT: 2-C-methyl-D-erythritol 4-phosphate cytidylyltransferase | 2-C-methyl-D-erythritol 4-phosphate + CTP + H+ => 4-(cytidine 5-diphospho)-2-C-methyl-D-erythritol + Diphosphate | cytosol | 2.7.7.60 | UEO_RS05915 or UEO_RS05895 | -
CDPMEK: 4-(cytidine 5-diphospho)-2-C-methyl-D-erythritol kinase | 4-(cytidine 5-diphospho)-2-C-methyl-D-erythritol + ATP => 2-phospho-4-(cytidine 5-diphospho)-2-C-methyl-D-erythritol + ADP + H+ | cytosol | 2.7.1.148 | UEO_RS07285 | -
PREN: prenyl transferase | Farnesyl diphosphate + 4 Isopentenyl diphosphate => all-trans-Heptaprenyl diphosphate + 4 Diphosphate | cytosol | 2.5.1.30 | - | -